Oxidative Phosphorylation in an organism or community that the file does not name
Subsystem of bin18_SPAdes_re-assembly_contigs.fa_assembly.RAST.mdl (vicru93/Community-scale-metabolic-modelling-in-AD), a genome-scale metabolic model of an organism or community that the file does not name. It holds 4 reactions and 4 genes.
The model file names no subsystems; reactions are grouped by the subsystem or pathway that their identifiers have in BiGG, VMH, KEGG or MetaCyc, so a group may be only a fragment of its pathway.

reaction | equation | compartment | EC | gene rule | PMID
lactate oxidation | L-Lactate + Ubiquinone-8 → Pyruvate + Ubiquinol-8 | cytosol | 1.1.2.3 | bin18_SPAdes_re-assembly_contigs.fa_assembly.RAST.CDS.482 and bin18_SPAdes_re-assembly_contigs.fa_assembly.RAST.CDS.482_mRNA | -
glycerol-3-phosphate dehydrogenase (menaquinone-8) | Glycerol-3-phosphate + Menaquinone 8 → Glycerone-phosphate + Menaquinol 8 | cytosol | 1.1.99.5 | bin18_SPAdes_re-assembly_contigs.fa_assembly.RAST.CDS.1468 and bin18_SPAdes_re-assembly_contigs.fa_assembly.RAST.CDS.1468_mRNA | -
L-Lactate dehydrogenase (menaquinone) | L-Lactate + Menaquinone 8 → Pyruvate + Menaquinol 8 | cytosol | 1.1.2.3 | bin18_SPAdes_re-assembly_contigs.fa_assembly.RAST.CDS.482 and bin18_SPAdes_re-assembly_contigs.fa_assembly.RAST.CDS.482_mRNA | -
NADH dehydrogenase (demethylmenaquinone-8 & 2.8 protons) | NAD [cytosol] + 2.8 H+ [extracellular space] + 2-Demethylmenaquinol 8 [cytosol] → NADH [cytosol] + 3.8 H+ [cytosol] + 2-Demethylmenaquinone 8 [cytosol] | several | 1.6.5.3 | - | -

Genes: bin18_SPAdes_re-assembly_contigs.fa_assembly.RAST.CDS.482, bin18_SPAdes_re-assembly_contigs.fa_assembly.RAST.CDS.482_mRNA, bin18_SPAdes_re-assembly_contigs.fa_assembly.RAST.CDS.1468, bin18_SPAdes_re-assembly_contigs.fa_assembly.RAST.CDS.1468_mRNA